alkane biosynthesis II in Lachnobacterium bovis NK4B19
Subsystem of Lachnobacterium_bovis_NK4B19_[LacbovNK4B19_FD]-draft (thh32/MiMiC2), a genome-scale metabolic model of Lachnobacterium bovis NK4B19. It holds 33 reactions.

1. Butanoate:CoA ligase (AMP-forming) (rxn00873_c0), EC 6.2.1.3
   ATP + CoA + Butyrate => PPi + H+ + AMP + Butyryl-CoA  (cytosol)

2. Palmitate:CoA ligase (AMP-forming) (rxn00947_c0), EC 6.2.1.3
   ATP + CoA + Palmitate => PPi + H+ + AMP + Palmitoyl-CoA  (cytosol)

3. FACOAL140(ISO) (rxn05247_c0), EC 6.2.1.3
   ATP + CoA + fa1 => PPi + AMP + fa1coa  (cytosol)

4. FACOAL150(anteiso) (rxn05248_c0), EC 6.2.1.3
   ATP + CoA + fa4 => PPi + AMP + fa4coa  (cytosol)

5. FACOAL150(ISO) (rxn05249_c0), EC 6.2.1.3
   ATP + CoA + fa3 => PPi + AMP + fa3coa  (cytosol)

6. FACOAL160(ISO) (rxn05250_c0), EC 6.2.1.3
   ATP + CoA + fa6 => PPi + AMP + fa6coa  (cytosol)

7. FACOAL170(anteiso) (rxn05251_c0), EC 6.2.1.3
   ATP + CoA + fa12 => PPi + AMP + fa12coa  (cytosol)

8. FACOAL170(ISO) (rxn05252_c0), EC 6.2.1.3
   ATP + CoA + fa11 => PPi + AMP + fa11coa  (cytosol)

9. acyl-coenzyme A ligase (rxn05736_c0), EC 6.2.1.3
   ATP + CoA + Myristic acid => PPi + H+ + AMP + Myristoyl-CoA  (cytosol)

10. fatty-acid-CoA ligase (decanoate transport via vectoral Co-A coupling) (rxn08448_c0), EC 6.2.1.3
   ATP [cytosol] + CoA [cytosol] + H+ [extracellular space] + Decanoate [extracellular space] => PPi [cytosol] + 2 H+ [cytosol] + AMP [cytosol] + Decanoyl-CoA [cytosol]

11. fatty-acid-CoA ligase (dodecanoate transport via vectoral Co-A coupling) (rxn08449_c0), EC 6.2.1.3
   ATP [cytosol] + CoA [cytosol] + H+ [extracellular space] + ddca [extracellular space] => PPi [cytosol] + 2 H+ [cytosol] + AMP [cytosol] + Lauroyl-CoA [cytosol]

12. fatty-acid-CoA ligase (tetradecanoate transport via vectoral Co-A coupling) (rxn08450_c0), EC 6.2.1.3
   ATP [cytosol] + CoA [cytosol] + H+ [extracellular space] + Myristic acid [extracellular space] => PPi [cytosol] + 2 H+ [cytosol] + AMP [cytosol] + Myristoyl-CoA [cytosol]

13. fatty-acid-CoA ligase (tetradecenoate transport via vectoral Co-A coupling) (rxn08451_c0), EC 6.2.1.3
   ATP [cytosol] + CoA [cytosol] + H+ [extracellular space] + tetradecenoate [extracellular space] => PPi [cytosol] + H+ [cytosol] + AMP [cytosol] + Tetradecenoyl-CoA [cytosol]

14. fatty-acid-CoA ligase (hexadecanoate transport via vectoral Co-A coupling) (rxn08452_c0), EC 6.2.1.3
   ATP [cytosol] + CoA [cytosol] + H+ [extracellular space] + Palmitate [extracellular space] => PPi [cytosol] + 2 H+ [cytosol] + AMP [cytosol] + Palmitoyl-CoA [cytosol]

15. fatty-acid-CoA ligase (hexadecenoate transport via vectoral Co-A coupling) (rxn08453_c0), EC 6.2.1.3
   ATP [cytosol] + CoA [cytosol] + H+ [extracellular space] + hexadecenoate [extracellular space] => PPi [cytosol] + H+ [cytosol] + AMP [cytosol] + Hexadecenoyl-CoA [cytosol]

16. fatty-acid-CoA ligase (octadecanoate transport via vectoral Co-A coupling) (rxn08454_c0), EC 6.2.1.3
   ATP [cytosol] + CoA [cytosol] + H+ [extracellular space] + ocdca [extracellular space] => PPi [cytosol] + 2 H+ [cytosol] + AMP [cytosol] + strcoa [cytosol]

17. fatty-acid-CoA ligase (octadecenoate transport via vectoral Co-A coupling) (rxn08455_c0), EC 6.2.1.3
   ATP [cytosol] + CoA [cytosol] + H+ [extracellular space] + octadecenoate [extracellular space] => PPi [cytosol] + H+ [cytosol] + AMP [cytosol] + Octadecenoyl-CoA [cytosol]

18. fatty-acid-CoA ligase (hexanoate transport via vectoral Co-A coupling) (rxn08456_c0), EC 6.2.1.3
   ATP [cytosol] + CoA [cytosol] + H+ [extracellular space] + Hexanoate [extracellular space] => PPi [cytosol] + 2 H+ [cytosol] + AMP [cytosol] + Hexanoyl-CoA [cytosol]

19. fatty-acid-CoA ligase (octanoate transport via vectoral Co-A coupling) (rxn08457_c0), EC 6.2.1.3
   ATP [cytosol] + CoA [cytosol] + H+ [extracellular space] + octanoate [extracellular space] => PPi [cytosol] + 2 H+ [cytosol] + AMP [cytosol] + Octanoyl-CoA [cytosol]

20. octanoyl-CoA ligase (rxn09444_c0), EC 6.2.1.3
   ATP + CoA + octanoate => PPi + H+ + AMP + Octanoyl-CoA  (cytosol)

21. fatty-acid--CoA ligase (octadecynoate) (rxn09447_c0), EC 6.2.1.3
   ATP + CoA + octadecynoate => PPi + AMP + Octadecynoyl-CoA  (cytosol)

22. acyl-coenzyme A ligase (rxn09449_c0), EC 6.2.1.3
   ATP + CoA + ocdca => PPi + H+ + AMP + strcoa  (cytosol)

23. acyl-coenzyme A ligase (rxn09452_c0), EC 6.2.1.3
   ATP + CoA + ddca => PPi + H+ + AMP + Lauroyl-CoA  (cytosol)

24. fatty-acid--CoA ligase (decanoate), peroxisomal (rxn09453_c0), EC 6.2.1.3
   ATP + CoA + Decanoate => PPi + H+ + AMP + Decanoyl-CoA  (cytosol)

25. fatty-acid--CoA ligase (Iso-C16:1) (rxn10019_c0), EC 6.2.1.3
   ATP + CoA + Fatty acid (Iso-C16:1) <=> PPi + H+ + AMP + Iso-C16:1 CoA  (cytosol)

26. fatty-acid--CoA ligase (anteiso-C17:1) (rxn10020_c0), EC 6.2.1.3
   ATP + CoA + Fatty acid (Anteiso-C17:1) <=> PPi + H+ + AMP + Anteiso-C17:1 CoA  (cytosol)

27. fatty-acid--CoA ligase (Iso-C17:1) (rxn10021_c0), EC 6.2.1.3
   ATP + CoA + Fatty acid (Iso-C17:1) <=> PPi + H+ + AMP + Iso-C17:1 CoA  (cytosol)

28. fatty-acid--CoA ligase (Iso-C14:0) (rxn10404_c0), EC 6.2.1.3
   ATP + CoA + fa1 => PPi + AMP + Iso-C14:0 CoA  (cytosol)

29. fatty-acid--CoA ligase (anteiso-C15:0) (rxn10405_c0), EC 6.2.1.3
   ATP + CoA + fa4 => PPi + AMP + Anteiso-C15:0 CoA  (cytosol)

30. fatty-acid--CoA ligase (Iso-C15:0) (rxn10406_c0), EC 6.2.1.3
   ATP + CoA + fa3 => PPi + AMP + Iso-C15:0 CoA  (cytosol)

31. fatty-acid--CoA ligase (Iso-C16:0) (rxn10407_c0), EC 6.2.1.3
   ATP + CoA + fa6 => PPi + AMP + Iso-C16:0 CoA  (cytosol)

32. fatty-acid--CoA ligase (Iso-C17:0) (rxn10409_c0), EC 6.2.1.3
   ATP + CoA + fa11 => PPi + AMP + Iso-C17:0 CoA  (cytosol)

33. acyl coa transferase (c18:1(c9)) (rxn12282_c0), EC 6.2.1.3
   ATP + CoA + Oleate => PPi + H+ + AMP + cis-octadec-9-enoyl-coa  (cytosol)